Arginine Biosynthesis extended|Arginine Biosynthesis in an organism or community that the file does not name
Subsystem of AAA023J06Balanced (celawson87/reverseEcology), a genome-scale metabolic model of an organism or community that the file does not name. It holds 6 reactions and 5 genes.

- ATP + L-Aspartate + Citrulline <=> PPi + L-Argininosuccinate + AMP in the cytoplasm. L-Citrulline:L-aspartate ligase (AMP-forming) (EC 6.3.4.5), encoded by kb|g.236154.CDS.368.
- L-Argininosuccinate <=> Fumarate + L-Arginine in the cytoplasm. N-(L-Argininosuccinate) arginie-lyase (EC 4.3.2.1), encoded by kb|g.236154.CDS.299.
- Acetyl-CoA + L-Glutamate => CoA + H+ + N-Acetyl-L-glutamate in the cytoplasm. Acetyl-CoA:L-glutamate N-acetyltransferase (EC 2.3.1.1), encoded by kb|g.236154.CDS.303.
- L-Glutamate + N-Acetylornithine <=> N-Acetyl-L-glutamate + Ornithine in the cytoplasm. N2-Acetyl-L-ornithine:L-glutamate N-acetyltransferase (EC 2.3.1.35), encoded by kb|g.236154.CDS.303.
- H+ + ATP + N-Acetyl-L-glutamate <=> ADP + n-acetylglutamyl-phosphate in the cytoplasm. ATP:N-acetyl-L-glutamate 5-phosphotransferase (EC 2.7.2.8), encoded by kb|g.236154.CDS.302.
- NADP + Phosphate + 2-Acetamido-5-oxopentanoate => NADPH + n-acetylglutamyl-phosphate in the cytoplasm. N-Acetyl-L-glutamate-5-semialdehyde:NADP+ 5-oxidoreductase (EC 1.2.1.38), encoded by kb|g.236154.CDS.304.

Genes: kb|g.236154.CDS.299, kb|g.236154.CDS.368, kb|g.236154.CDS.303, kb|g.236154.CDS.304, kb|g.236154.CDS.302